output_pathwaytools_HS (PaulineGHG/aucomana): pentose phosphate pathway (partial)
Organism: an organism or community that the file does not name
3 reactions and 3 genes.

1. ribulose-phosphate 3-epimerase
   D-ribulose 5-phosphate <-> D-xylulose 5-phosphate  (cytosol)
   Genes: EcHS_A3582

2. transketolase
   D-sedoheptulose 7-phosphate + D-glyceraldehyde 3-phosphate <-> D-ribose 5-phosphate + D-xylulose 5-phosphate  (cytosol)
   Genes: (EcHS_A2594) or (EcHS_A3093)

3. transketolase
   D-erythrose 4-phosphate + D-xylulose 5-phosphate <-> β-D-fructofuranose 6-phosphate + D-glyceraldehyde 3-phosphate  (cytosol)
   Genes: (EcHS_A2594) or (EcHS_A3093)

Genes: EcHS_A2594, EcHS_A3093, EcHS_A3582